One subsystem of BC (cumbof/muODE), a genome-scale metabolic model of an organism or community that the file does not name: 13 reactions and 9 genes.

reaction | equation | compartment | EC | gene rule | PMID
(S)-malate:NAD+ oxidoreductase | NAD + L-Malate <-> H+ + NADH + Oxaloacetate | cytosol | 1.1.1.37 | CP022412_2_1224 | -
2-phospho-D-glycerate hydro-lyase (phosphoenolpyruvate-forming) | 2-Phospho-D-glycerate <-> H2O + Phosphoenolpyruvate | cytosol | 4.2.1.11 | CP022412_2_1761 | -
(S)-Malate:CoA ligase (ADP-forming) | ATP + CoA + L-Malate -> ADP + Phosphate + Malyl-CoA | cytosol | 6.2.1.9 | CP022412_2_2616 and CP022412_2_2617 | -
D-Glycerate:NAD+ 2-oxidoreductase | NAD + Glycerate <-> H+ + NADH + Hydroxypyruvate | cytosol | 1.1.1.81 | CP022412_2_2242 | -
D-Glycerate:NADP+ 2-oxidoreductase | NADP + Glycerate <-> H+ + NADPH + Hydroxypyruvate | cytosol | 1.1.1.81 | CP022412_2_2242 | -
2-Phospho-D-glycerate 2,3-phosphomutase | 2-Phospho-D-glycerate <-> 3-Phosphoglycerate | cytosol | 5.4.2.12 | CP022412_2_1278 or CP022412_2_3223 or CP022412_2_926 | -
3-phospho-D-glycerate 1,2-phosphomutase | H+ + 1,3-Bisphospho-D-glycerate -> DPG | cytosol | 5.4.2.11 | CP022412_2_3223 | -
2,3-bisphospho-D-glycerate 2-phosphohydrolase | H2O + DPG -> 2 H+ + Phosphate + 3-Phosphoglycerate | cytosol | 5.4.2.11 | CP022412_2_3223 | -
3-(3,5-Diiodo-4-hydroxyphenyl)lactate:NAD+ oxidoreductase | NAD + 3-(3,5-Diiodo-4-hydroxyphenyl)lactate <-> H+ + NADH + 3,5-Diiodo-4-hydroxyphenylpyruvate | cytosol | 1.1.1.37 | CP022412_2_1224 | -
3-Phospho-D-erythronate hydro-lyase | 3-Phospho-D-erythronate <-> H2O + Phosphoenol-4-deoxy-3-tetrulosonate | cytosol | 4.2.1.11 | CP022412_2_1761 | -
5,10-Methylenetetrahydrofolate:glycine hydroxymethyltransferase | H2O + Glycine + 5-10-Methylenetetrahydrofolate <-> L-Serine + Tetrahydrofolate | cytosol | 2.1.2.1 | CP022412_2_2501 | -
5,10-methylenetetrahydromethanopterin:glycine hydroxymethyltransferase | L-Serine + H4MPT -> H2O + Glycine + 5,10-Methylenetetrahydromethanopterin | cytosol | 2.1.2.1 | CP022412_2_2501 | - Closed in the default model.
formaldehyde thf binding | Tetrahydrofolate + Formaldehyde -> H2O + 5-10-Methylenetetrahydrofolate | cytosol | - | - | -

Genes: CP022412_2_1224, CP022412_2_1761, CP022412_2_2501, CP022412_2_2616, CP022412_2_2617, CP022412_2_2242, CP022412_2_3223, CP022412_2_1278, CP022412_2_926

Subsystem: formaldehyde assimilation I (serine pathway)